Model Exported from COBRA Toolbox (emilpaulitz/PCM): MetaCyc:L-arginine biosynthesis II (acetyl cycle)
Organism: an organism or community that the file does not name
17 reactions and 11 genes.

- H2O, water + 2 Adenosine 5-triphosphate + Glutamine + Bicarbonate => 2 Adenosine 5-diphosphate + Orthophosphate + Glutamate + 2 H+, proton + Carbamoyl phosphate in the chloroplast. CBP synthase (EC 6.3.5.5), encoded by ATAre_6_1G36500 and ATAre_6_3G27200. KEGG R00575.
- Adenosine 5-diphosphate + N-Acetyl-L-glutamate 5-phosphate => Adenosine 5-triphosphate + H+, proton + N-Acetyl-L-glutamate in the chloroplast. ATP:N-acetyl-L-glutamate 5-phosphotransferase (reversible) (EC 2.7.2.8), encoded by ATAre_6_3G52520.
- H2O, water + 2 Adenosine 5-triphosphate + Glutamine + Bicarbonate => 2 Adenosine 5-diphosphate + Orthophosphate + Glutamate + 2 H+, proton + Carbamoyl phosphate in the chloroplast. CBP synthase (EC 6.3.5.5), encoded by ATAre_6_1G36500 and ATAre_6_3G36580. KEGG R00575.
- Adenosine 5-triphosphate + Glutamate + Ammonia => Adenosine 5-diphosphate + Orthophosphate + Glutamine + H+, proton in the chloroplast. Gln synthetase (EC 6.3.1.2), encoded by ATAre_6_5G35690. KEGG R00253.
- [FA0705] CoA 2:0 [Acetyl coenzyme A] + Glutamate + H+, proton => N-Acetyl-L-glutamate + Coenzyme A in the chloroplast. acetyl-CoA:L-glutamate N-acetyltransferase, encoded by ATAre_6_4G44730.
- N-Acetyl-L-glutamate + Coenzyme A => [FA0705] CoA 2:0 [Acetyl coenzyme A] + Glutamate + H+, proton in the chloroplast. acetyl-CoA:L-glutamate N-acetyltransferase (reversible), encoded by ATAre_6_4G44730.
- Glutamate + H+, proton + N-Acetylornithine => L-Ornithine + N-Acetyl-L-glutamate in the chloroplast. N2-Acetyl-L-ornithine:L-glutamate N-acetyltransferase (EC 2.3.1.35), no gene assigned.
- L-Ornithine + Carbamoyl phosphate => Orthophosphate + L-Citrulline in the chloroplast. Carbamoyl-phosphate:L-ornithine carbamoyltransferase (EC 2.1.3.3), encoded by ATAre_6_1G66940.
- Orthophosphate + L-Citrulline => L-Ornithine + Carbamoyl phosphate in the chloroplast. Carbamoyl-phosphate:L-ornithine carbamoyltransferase (reversible) (EC 2.1.3.3), encoded by ATAre_6_1G66940.
- Adenosine 5-triphosphate + Aspartate + L-Citrulline => Adenosine 5-monophosphate + Diphosphate, Pyrophosphate + N-(L-Arginino)succinate in the chloroplast. L-Citrulline:L-aspartate ligase (AMP-forming) (EC 6.3.4.5), encoded by ATAre_6_4G31800.
- N-(L-Arginino)succinate => L-Arginine + 2 H+, proton + Fumarate in the chloroplast. 2-(Nomega-L-arginino)succinate arginine-lyase (fumarate-forming) (EC 4.3.2.1), encoded by ATAre_6_5G19180.
- L-Arginine + 2 H+, proton + Fumarate => N-(L-Arginino)succinate in the chloroplast. 2-(Nomega-L-arginino)succinate arginine-lyase (fumarate-forming) (reversible) (EC 4.3.2.1), encoded by ATAre_6_5G19180.
- alpha-Ketoglutarate, 2-Oxoglutarate + H+, proton + N-Acetylornithine => Glutamate + N-Acetyl-L-glutamate 5-semialdehyde in the chloroplast. N2-Acetyl-L-ornithine:2-oxoglutarate aminotransferase (EC 2.6.1.11), encoded by ATAre_6_1G72020.
- Glutamate + N-Acetyl-L-glutamate 5-semialdehyde => alpha-Ketoglutarate, 2-Oxoglutarate + H+, proton + N-Acetylornithine in the chloroplast. N2-Acetyl-L-ornithine:2-oxoglutarate aminotransferase (reversible) (EC 2.6.1.11), encoded by ATAre_6_1G72020.
- Adenosine 5-triphosphate + H+, proton + N-Acetyl-L-glutamate => Adenosine 5-diphosphate + N-Acetyl-L-glutamate 5-phosphate in the chloroplast. ATP:N-acetyl-L-glutamate 5-phosphotransferase (EC 2.7.2.8), encoded by ATAre_6_3G52520.
- Nicotinamide adenine dinucleotide phosphate - reduced + N-Acetyl-L-glutamate 5-phosphate => Nicotinamide adenine dinucleotide phosphate + Orthophosphate + H+, proton + N-Acetyl-L-glutamate 5-semialdehyde in the chloroplast. N-acetyl-L-glutamate-5-semialdehyde:NADP+ 5-oxidoreductase (phosphrylating) (reversible) (EC 1.2.1.38), encoded by ATAre_6_2G19740.
- Nicotinamide adenine dinucleotide phosphate + Orthophosphate + H+, proton + N-Acetyl-L-glutamate 5-semialdehyde => Nicotinamide adenine dinucleotide phosphate - reduced + N-Acetyl-L-glutamate 5-phosphate in the chloroplast. N-acetyl-L-glutamate-5-semialdehyde:NADP+ 5-oxidoreductase (phosphrylating) (EC 1.2.1.38), encoded by ATAre_6_2G19740.